Path2Models BMID000000140285: Pyrimidine metabolism
Organism: Salinibacter ruber (strain M8)
74 reactions and 73 genes.
The model assigns no subsystems; reactions are grouped by the KEGG pathway of their KEGG reaction, so a group may be only a fragment of its pathway. Arrows are two-way because the pipeline did not curate directions.

1. ATP:UMP phosphotransferase (MNXR56029_i), EC 2.7.4.14, 2.7.4.22, 2.7.4.25, 2.7.4.4
   UDP + ADP <-> ATP + UMP(2-)  (intracellular)
   Genes: SRM_00032 or SRM_02000 or MetaCyc_GCIK_2938_MONOMER or MetaCyc_GCIK_2198_MONOMER
   KEGG R00158

2. UMP:diphosphate phospho-alpha-D-ribosyltransferase (MNXR56037_i), EC 2.4.2.9
   uracil + 5-phosphoribosyl diphosphate <-> diphosphate(3-) + UMP(2-)  (intracellular)
   Genes: SRM_01479 or SRM_01530 or SRM_02904 or MetaCyc_GCIK_2939_MONOMER or MetaCyc_GCIK_3242_MONOMER or MetaCyc_GCIK_3243_MONOMER
   KEGG R00966

3. Orotidine-5'-phosphate:diphosphate phospho-alpha-D-ribosyl-transferase (MNXR55810_i), EC 2.4.2.10
   orotate + 5-phosphoribosyl diphosphate <-> diphosphate(3-) + orotidine 5'-phosphate(3-)  (intracellular)
   Genes: SRM_00955 or SRM_01494 or MetaCyc_GCIK_2934_MONOMER or MetaCyc_GCIK_2935_MONOMER
   KEGG R01870

4. orotidine-5'-phosphate carboxy-lyase (UMP-forming) (MNXR3967_i), EC 4.1.1.23
   H(+) + orotidine 5'-phosphate(3-) <-> CO(2) + UMP(2-)  (intracellular)
   Genes: SRM_01945 or MetaCyc_GCIK_2936_MONOMER
   KEGG R00965

5. ATP:uridine 5'-phosphotransferase (MNXR5306_i), EC 2.7.1.48
   H(+) + ADP + UMP(2-) <-> uridine + ATP  (intracellular)
   Genes: SRM_00610 or MetaCyc_GCIK_3236_MONOMER
   KEGG R00964

6. UTP:uridine 5'-phosphotransferase (MNXR59210_i), EC 2.7.1.48
   2 H(+) + UDP + UMP(2-) <-> UTP (3-) + uridine  (intracellular)
   Genes: SRM_00610
   KEGG R00967

7. GTP:uridine 5'-phosphotransferase (MNXR56043_i), EC 2.7.1.48
   H(+) + uridine + GTP <-> H(+) + GDP(2-) + UMP(2-)  (intracellular)
   Genes: SRM_00610 or MetaCyc_GCIK_3236_MONOMER
   KEGG R00968

8. GTP:cytidine 5'-phosphotransferase (MNXR55181_i), EC 2.7.1.-, 2.7.1.48
   H(+) + cytidine + GTP <-> H(+) + GDP(2-) + CMP  (intracellular)
   Genes: SRM_00610
   KEGG R00517

9. ITP:uridine 5'-phosphotransferase (MNXR56044_i), EC 2.7.1.48
   2 H(+) + UMP(2-) + IDP <-> uridine + ITP(3-)  (intracellular)
   Genes: SRM_00610
   KEGG R00970

10. ITP:cytidine 5'-phosphotransferase (MNXR59209_i), EC 2.7.1.48
   2 H(+) + CMP + IDP <-> cytidine + ITP(3-)  (intracellular)
   Genes: SRM_00610
   KEGG R00962

11. ATP:cytidine 5'-phosphotransferase (MNXR1376_i), EC 2.7.1.-, 2.7.1.48, 2.7.1.76
   H(+) + CMP + ADP <-> ATP + cytidine  (intracellular)
   Genes: SRM_00610
   KEGG R00513

12. UTP:cytidine 5'-phosphotransferase (MNXR59163_i), EC 2.7.1.48
   2 H(+) + UDP + CMP <-> UTP (3-) + cytidine  (intracellular)
   Genes: SRM_00610
   KEGG R00516

13. dATP:cytidine 5'-phosphotransferase (MNXR59265_i), EC 2.7.1.48
   H(+) + CMP + dADP <-> dATP + cytidine  (intracellular)
   Genes: SRM_00610
   KEGG R01548

14. dGTP:cytidine 5'-phosphotransferase (MNXR59318_i), EC 2.7.1.48
   2 H(+) + CMP + dGDP <-> cytidine + dGTP(3-)  (intracellular)
   Genes: SRM_00610
   KEGG R02091

15. dTTP:cytidine 5'-phosphotransferase (MNXR59319_i), EC 2.7.1.48
   2 H(+) + dTDP + CMP <-> cytidine + dTTP(3-)  (intracellular)
   Genes: SRM_00610
   KEGG R02096

16. dCTP:cytidine 5'-phosphotransferase (MNXR59359_i), EC 2.7.1.48
   2 H(+) + CMP + dCDP <-> cytidine + dCTP(3-)  (intracellular)
   Genes: SRM_00610
   KEGG R02371

17. dUTP:cytidine 5'-phosphotransferase (MNXR59360_i), EC 2.7.1.48
   2 H(+) + CMP + dUDP <-> cytidine + dUTP(3-)  (intracellular)
   Genes: SRM_00610
   KEGG R02372

18. Cytidine-5'-monophosphate phosphohydrolase (MNXR3877_i), EC 3.1.3.1, 3.1.3.2, 3.1.3.5
   H2O + CMP <-> cytidine + phosphate  (intracellular)
   Genes: SRM_02050
   KEGG R00511

19. Cytidine:orthophosphate alpha-D-ribosyltransferase (MNXR4547_i), EC 2.4.2.2
   cytidine + phosphate <-> alpha-D-ribose 1-phosphate(2-) + cytosine  (intracellular)
   Genes: SRM_01344
   KEGG R02296

20. Cytidine ribohydrolase (MNXR57736_i), EC 3.2.2.1, 3.2.2.3, 3.2.2.8
   H2O + cytidine <-> beta-D-ribose + cytosine  (intracellular)
   Genes: SRM_01344
   KEGG R02137

21. Cytosine aminohydrolase (MNXR1306_i), EC 3.5.4.1
   H(+) + H2O + cytosine <-> NH4(+) + uracil  (intracellular)
   KEGG R00974

22. CTP aminohydrolase (MNXR1476_i), EC 3.5.4.13
   H(+) + H2O + CTP(3-) <-> UTP (3-) + NH4(+)  (intracellular)
   Genes: SRM_01625
   KEGG R00568

23. UTP:ammonia ligase (ADP-forming) (MNXR1317_i), EC 6.3.4.2
   2 H(+) + CTP(3-) + ADP + phosphate <-> UTP (3-) + NH4(+) + ATP  (intracellular)
   Genes: SRM_00636
   KEGG R00571

24. dCTP aminohydrolase (MNXR1475_i), EC 3.5.4.13, 3.5.4.14
   H(+) + H2O + dCTP(3-) <-> NH4(+) + dUTP(3-)  (intracellular)
   Genes: SRM_01625 or MetaCyc_GCIK_2252_MONOMER or MetaCyc_GCIK_2255_MONOMER
   KEGG R02325

25. dUTP:uridine 5'-phosphotransferase (MNXR59355_i), EC 2.7.1.48
   2 H(+) + dUDP + UMP(2-) <-> uridine + dUTP(3-)  (intracellular)
   Genes: SRM_00610
   KEGG R02332

26. dUTP nucleotidohydrolase (MNXR1816_i), EC 3.6.1.19, 3.6.1.23
   H2O + dUTP(3-) <-> H(+) + diphosphate(3-) + dUMP  (intracellular)
   Genes: SRM_02177 or SRM_01354 or MetaCyc_GCIK_2301_MONOMER
   KEGG R02100

27. ATP:dUMP phosphotransferase (MNXR56041_i), EC 2.7.4.14, 2.7.4.22, 2.7.4.25, 2.7.4.4, 2.7.4.9, 2.7.4.-
   dUDP + ADP <-> dUMP + ATP  (intracellular)
   Genes: SRM_02911
   KEGG R02098

28. ATP:deoxyuridine 5'-phosphotransferase (MNXR1812_i), EC 2.7.1.21, 2.7.1.76
   H(+) + dUMP + ADP <-> ATP + 2'-deoxyuridine  (intracellular)
   Genes: SRM_02778 or MetaCyc_GCIK_3156_MONOMER
   KEGG R02099

29. deoxyuridine:orthophosphate 2-deoxy-D-ribosyltransferase (MNXR1813_i), EC 2.4.2.1, 2.4.2.2, 2.4.2.23, 2.4.2.4
   2'-deoxyuridine + phosphate <-> uracil + 2-deoxy-alpha-D-ribose 1-phosphate(2-)  (intracellular)
   Genes: SRM_00868 or SRM_02355
   KEGG R02484

30. thymidine:phosphate deoxy-alpha-D-ribosyltransferase (MNXR5093_i), EC 2.4.2.2, 2.4.2.4
   thymidine + phosphate <-> thymine + 2-deoxy-alpha-D-ribose 1-phosphate(2-)  (intracellular)
   Genes: MetaCyc_GCIK_2264_MONOMER
   KEGG R01570

31. uracil hydro-lyase (adding D-ribose 5-phosphate;pseudouridine-5'-phosphate-forming) (MNXR56054_i), EC 3.2.-.-, 4.2.1.70
   H2O + pseudouridine 5'-phosphate(2-) <-> uracil + D-ribose 5-phosphate  (intracellular)
   Genes: MetaCyc_GCIK_3207_MONOMER
   KEGG R01055

32. Uridine:phosphate alpha-D-ribosyltransferase (MNXR4548_i), EC 2.4.2.2, 2.4.2.3
   uridine + phosphate <-> uracil + alpha-D-ribose 1-phosphate(2-)  (intracellular)
   KEGG R01876

33. Deoxycytidine aminohydrolase (MNXR1478_i), EC 3.5.4.14, 3.5.4.5
   H(+) + H2O + 2'-deoxycytidine <-> NH4(+) + 2'-deoxyuridine  (intracellular)
   KEGG R02485

34. Cytidine aminohydrolase (MNXR1374_i), EC 3.5.4.5
   H(+) + H2O + cytidine <-> NH4(+) + uridine  (intracellular)
   Genes: MetaCyc_GCIK_1165_MONOMER
   KEGG R01878

35. dATP:uridine 5'-phosphotransferase (MNXR59266_i), EC 2.7.1.48
   H(+) + dADP + UMP(2-) <-> dATP + uridine  (intracellular)
   Genes: SRM_00610
   KEGG R01549

36. dGTP:uridine 5'-phosphotransferase (MNXR59295_i), EC 2.7.1.48
   2 H(+) + dGDP + UMP(2-) <-> uridine + dGTP(3-)  (intracellular)
   Genes: SRM_00610
   KEGG R01880

37. dTTP:uridine 5'-phosphotransferase (MNXR59320_i), EC 2.7.1.48
   2 H(+) + dTDP + UMP(2-) <-> uridine + dTTP(3-)  (intracellular)
   Genes: SRM_00610
   KEGG R02097

38. deoxythymidine triphosphate:DNA deoxynucleotidyltransferase (DNA-directed) (MNXR14585_i), EC 2.7.7.7
   diphosphate(3-) + DNA <-> dTTP(3-) + DNA  (intracellular)
   Genes: SRM_00003 or SRM_00580 or SRM_01041 or SRM_01143 or SRM_01173 or SRM_01633 or SRM_01836 or SRM_02776
   KEGG R00378

39. Deoxycytidine triphosphate:DNA deoxynucleotidyltransferase (DNA-directed) (MNXR14584_i), EC 2.7.7.7
   diphosphate(3-) + DNA <-> dCTP(3-) + DNA  (intracellular)
   Genes: SRM_00003 or SRM_00580 or SRM_01041 or SRM_01143 or SRM_01173 or SRM_01633 or SRM_01836 or SRM_02776
   KEGG R00377

40. dCTP:uridine 5'-phosphotransferase (MNXR59354_i), EC 2.7.1.48
   2 H(+) + dCDP + UMP(2-) <-> uridine + dCTP(3-)  (intracellular)
   Genes: SRM_00610
   KEGG R02327

41. ATP:dCDP phosphotransferase (MNXR55764_i), EC 2.7.4.6
   H(+) + ATP + dCDP <-> dCTP(3-) + ADP  (intracellular)
   Genes: SRM_01273 or MetaCyc_GCIK_2738_MONOMER
   KEGG R02326

42. Uridine 5'-monophosphate phosphohydrolase (MNXR3875_i), EC 3.1.3.1, 3.1.3.2, 3.1.3.25, 3.1.3.31, 3.1.3.5, 3.1.4.16
   H2O + UMP(2-) <-> uridine + phosphate  (intracellular)
   Genes: SRM_02050
   KEGG R00963

43. ATP:dTDP phosphotransferase (MNXR55761_i), EC 2.7.4.6
   H(+) + dTDP + ATP <-> dTTP(3-) + ADP  (intracellular)
   Genes: SRM_01273 or MetaCyc_GCIK_2738_MONOMER
   KEGG R02093

44. 5,10-Methylenetetrahydrofolate:dUMP C-methyltransferase (MNXR5095_i), EC 2.1.1.45
   (6R)-5,10-methylenetetrahydrofolate + dUMP <-> dTMP + dihydrofolate(2-)  (intracellular)
   Genes: SRM_00497 or MetaCyc_GCIK_3172_MONOMER
   KEGG R02101

45. ATP:dTMP phosphotransferase (MNXR55303_i), EC 2.7.4.12, 2.7.4.9
   dTDP + ADP <-> dTMP + ATP  (intracellular)
   Genes: SRM_02911 or MetaCyc_GCIK_3175_MONOMER
   KEGG R02094

46. Thymidylate 5'-phosphohydrolase (MNXR3878_i), EC 3.1.3.35, 3.1.3.5
   H2O + dTMP <-> thymidine + phosphate  (intracellular)
   Genes: SRM_02050
   KEGG R01569

47. ATP:thymidine 5'-phosphotransferase (MNXR5091_i), EC 2.7.1.21
   H(+) + dTMP + ADP <-> ATP + thymidine  (intracellular)
   Genes: SRM_02778 or MetaCyc_GCIK_3156_MONOMER
   KEGG R01567

48. UTP:RNA uridylyltransferase (MNXR59158_i), EC 2.7.7.48, 2.7.7.52, 2.7.7.6
   diphosphate(3-) + A 3'-phosphopolynucleotide <-> UTP (3-) + A 3'-phosphopolynucleotide  (intracellular)
   Genes: SRM_01261 or SRM_01970 or SRM_01971
   KEGG R00443

49. polyribonucleotide:phosphate uridylyltransferase (MNXR59153_i), EC 2.7.7.8
   UDP + A 3'-phosphopolynucleotide <-> A 3'-phosphopolynucleotide + phosphate  (intracellular)
   Genes: SRM_01985
   KEGG R00438

50. CTP:RNA cytidylyltransferase (DNA-directed) (MNXR59157_i), EC 2.7.7.48, 2.7.7.6
   A 3'-phosphopolynucleotide + CTP(3-) <-> diphosphate(3-) + A 3'-phosphopolynucleotide  (intracellular)
   Genes: SRM_01261 or SRM_01970 or SRM_01971
   KEGG R00442

51. polyribonucleotide:phosphate cytidylyltransferase (MNXR59155_i), EC 2.7.7.8
   CDP + A 3'-phosphopolynucleotide <-> A 3'-phosphopolynucleotide + phosphate  (intracellular)
   Genes: SRM_01985
   KEGG R00440

52. Uridine triphosphate pyrophosphohydrolase (MNXR3903_i), EC 3.1.3.31, 3.1.4.1, 3.6.1.19, 3.6.1.23, 3.6.1.8, 3.6.1.9
   H(+) + diphosphate(3-) + UMP(2-) <-> UTP (3-) + H2O  (intracellular)
   Genes: SRM_01354
   KEGG R00662

53. ATP:UDP phosphotransferase (MNXR55759_i), EC 2.7.4.6
   H(+) + UDP + ATP <-> UTP (3-) + ADP  (intracellular)
   Genes: SRM_01273 or MetaCyc_GCIK_2738_MONOMER
   KEGG R00156

54. UTP:L-glutamine amido-ligase (ADP-forming) (MNXR32700_i), EC 6.3.4.2
   2 H(+) + CTP(3-) + ADP + L-glutamate + phosphate <-> UTP (3-) + H2O + ATP + L-glutamine zwitterion  (intracellular)
   Genes: SRM_00636 or MetaCyc_GCIK_2937_MONOMER
   KEGG R00573

55. hydrogen-carbonate:L-glutamine amido-ligase (ADP-forming, carbamate-phosphorylating) (MNXR33037_i), EC 6.3.5.5
   H2O + 2 ATP + L-glutamine zwitterion + bicarbonate <-> 2 H(+) + carbamoyl phosphate(2-) + 2 ADP + L-glutamate + phosphate  (intracellular)
   Genes: SRM_01151 or SRM_01152 or MetaCyc_GCIK_2152_MONOMER or MetaCyc_GCIK_2153_MONOMER
   KEGG R00575

56. carbamoyl-phosphate:L-aspartate carbamoyltransferase (MNXR856_i), EC 2.1.3.2
   H(+) + N-carbamoyl-L-aspartate(2-) + phosphate <-> carbamoyl phosphate(2-) + L-aspartate(1-)  (intracellular)
   Genes: SRM_01529 or MetaCyc_GCIK_2931_MONOMER
   KEGG R01397

57. UTP phosphohydrolase (MNXR55756_i), EC 3.1.3.31, 3.1.3.8, 3.6.1.15, 3.6.1.28, 3.6.1.3, 3.6.1.39, 3.6.1.5, 3.6.1.6, 3.6.1.9, 3.6.3.44, 3.6.4.1, 3.6.4.12, 3.6.4.13, 3.6.4.2, 3.6.4.8, 3.6.4.9
   H(+) + H(+) + UDP + phosphate <-> UTP (3-) + H2O  (intracellular)
   KEGG R00159

58. ATP:dUDP phosphotransferase (MNXR55763_i), EC 2.7.4.6
   H(+) + ATP + dUDP <-> dUTP(3-) + ADP  (intracellular)
   Genes: SRM_01273 or MetaCyc_GCIK_2738_MONOMER
   KEGG R02331

59. UDP phosphohydrolase (MNXR55754_i), EC 3.1.3.31, 3.6.1.15, 3.6.1.22, 3.6.1.42, 3.6.1.5, 3.6.1.6, 3.6.1.9, 3.6.4.9
   UDP + H2O <-> H(+) + UMP(2-) + phosphate  (intracellular)
   KEGG R00155

60. (S)-dihydroorotate:fumarate oxidoreductase (MNXR9364_i), EC 1.3.98.1
   orotate + succinate(2-) <-> (S)-dihydroorotate + fumarate(2-)  (intracellular)
   Genes: SRM_02601 or MetaCyc_GCIK_2933_MONOMER
   KEGG R01867

61. (S)-dihydroorotate amidohydrolase (MNXR1576_i), EC 3.5.2.3
   H2O + (S)-dihydroorotate <-> H(+) + N-carbamoyl-L-aspartate(2-)  (intracellular)
   Genes: SRM_02424 or MetaCyc_GCIK_2932_MONOMER
   KEGG R01993

62. (S)-dihydroorotate:quinone oxidoreductase (MNXR59294_i), EC 1.3.5.2
   orotate + a quinol <-> a quinone + (S)-dihydroorotate  (intracellular)
   Genes: SRM_02601
   KEGG R01868

63. (S)-dihydroorotate:NAD+ oxidoreductase (MNXR5700_i), EC 1.3.1.14, 1.3.3.2, 1.3.99.11
   H(+) + NADH(2-) + orotate <-> (S)-dihydroorotate + NAD(+)  (intracellular)
   Genes: SRM_02601
   KEGG R01869

64. ATP:pseudouridine 5'-phosphotransferase (MNXR8046_i), EC 2.7.1.83
   H(+) + pseudouridine 5'-phosphate(2-) + ADP <-> ATP + pseudouridine  (intracellular)
   KEGG R03315

65. 2'-Deoxyuridine 5'-diphosphate:oxidized-thioredoxin 2'-oxidoreductase (MNXR55892_i), EC 1.17.4.1
   thioredoxin + UDP <-> thioredoxin disulfide + H2O + dUDP  (intracellular)
   Genes: SRM_00153 or SRM_00154 or SRM_00377 or MetaCyc_GCIK_2754_MONOMER or MetaCyc_GCIK_2755_MONOMER or MetaCyc_GCIK_2756_MONOMER
   KEGG R02018

66. NADPH:oxidized-thioredoxin oxidoreductase (MNXR5117_i), EC 1.6.4.5, 1.8.1.9
   H(+) + thioredoxin disulfide + NADPH <-> thioredoxin + NADP(+)  (intracellular)
   Genes: SRM_00843 or SRM_02875 or MetaCyc_GCIK_3212_MONOMER or MetaCyc_GCIK_3213_MONOMER
   KEGG R02016

67. 2'-Deoxycytidine diphosphate:oxidized-thioredoxin 2'-oxidoreductase (MNXR55890_i), EC 1.17.4.1
   thioredoxin + CDP <-> thioredoxin disulfide + H2O + dCDP  (intracellular)
   Genes: SRM_00153 or SRM_00154 or SRM_00377
   KEGG R02024

68. ATP:dCMP phosphotransferase (MNXR55188_i), EC 2.7.4.14, 2.7.4.25, 2.7.4.-
   dCDP + ADP <-> dCMP(2-) + ATP  (intracellular)
   Genes: SRM_02000 or MetaCyc_GCIK_2198_MONOMER
   KEGG R01665

69. 2'-Deoxycytidine 5'-monophosphate phosphohydrolase (MNXR3876_i), EC 3.1.3.-, 3.1.3.5
   H2O + dCMP(2-) <-> 2'-deoxycytidine + phosphate  (intracellular)
   Genes: SRM_02050
   KEGG R01664

70. dCDP nucleotidohydrolase (MNXR55753_i), EC 3.6.1.12, 3.6.1.15, 3.6.1.19, 3.6.1.6, 3.6.1.9
   H2O + dCDP <-> H(+) + dCMP(2-) + phosphate  (intracellular)
   Genes: SRM_02000
   KEGG R01667

71. ATP:CDP phosphotransferase (MNXR55760_i), EC 2.7.4.3, 2.7.4.6
   H(+) + CDP + ATP <-> CTP(3-) + ADP  (intracellular)
   Genes: SRM_01273 or MetaCyc_GCIK_2738_MONOMER
   KEGG R00570

72. CTP phosphohydrolase (MNXR55788_i), EC 3.1.3.2, 3.1.3.8, 3.1.4.16, 3.1.4.37, 3.6.1.15, 3.6.1.28, 3.6.1.3, 3.6.1.5, 3.6.1.6, 3.6.1.9, 3.6.3.44, 3.6.4.1, 3.6.4.12, 3.6.4.13, 3.6.4.2, 3.6.4.8, 3.6.4.9
   H2O + CTP(3-) <-> H(+) + CDP + phosphate  (intracellular)
   KEGG R00569

73. ATP:CMP phosphotransferase (MNXR55182_i), EC 2.7.4.14, 2.7.4.25, 2.7.4.3
   CDP + ADP <-> ATP + CMP  (intracellular)
   Genes: SRM_02000 or MetaCyc_GCIK_2198_MONOMER
   KEGG R00512

74. CDP phosphohydrolase (MNXR59079_i), EC 3.1.3.2, 3.1.3.31, 3.1.4.16, 3.1.4.37, 3.6.1.15, 3.6.1.5, 3.6.1.6, 3.6.1.9, 3.6.4.9
   H2O + CDP <-> H(+) + CMP + phosphate  (intracellular)
   KEGG R00514